One subsystem of myb71_corrected (jotech/gapseq), a genome-scale metabolic model of an organism or community that the file does not name: 47 reactions and 54 genes.
The model file names no subsystems; reactions are grouped by the subsystem or pathway that their identifiers have in BiGG, VMH, KEGG or MetaCyc, so a group may be only a fragment of its pathway.

reaction | equation | compartment | EC | gene rule | PMID
guanosine 3 5 bisdiphosphate 3 diphosphohydrolase | H2O + Guanosine 3',5'-bis(diphosphate) -> PPi + GDP | cytosol_0 | 3.1.7.2 | fig|6666666.289771.peg.754 | -
ATP:AMP phosphotransferase | ATP + AMP + H+ <-> 2 ADP | cytosol_0 | 2.7.4.3 | fig|6666666.289771.peg.1624 | -
AMP phosphoribohydrolase | H2O + AMP -> ribose-5-phosphate + Adenine | cytosol_0 | 3.2.2.4 | fig|6666666.289771.peg.690 | -
Adenine aminohydrolase | H2O + H+ + Adenine -> NH3 + HYXN | cytosol_0 | 3.5.4.2 | fig|6666666.289771.peg.4064 | -
IMP diphosphate phospho D ribosyltransferase | PRPP + HYXN -> PPi + H+ + IMP | cytosol_0 | 2.4.2.8 | fig|6666666.289771.peg.2595 | -
IMP:L-aspartate ligase (GDP-forming) | GTP + L-Aspartate + IMP -> Phosphate + GDP + 2 H+ + Adenylosuccinate | cytosol_0 | 6.3.4.4 | fig|6666666.289771.peg.2347 | -
N6 1 2 dicarboxyethylAMP AMP lyase fumarate forming | Adenylosuccinate <-> AMP + Fumarate | cytosol_0 | 4.3.2.2 | (fig|6666666.289771.peg.1122) or (fig|6666666.289771.peg.1122) | -
1 5 Phosphoribosyl 5 amino 4 N succinocarboxamide imidazole AMP lyase | SAICAR <-> H+ + Fumarate + AICAR | cytosol_0 | 4.3.2.2 | (fig|6666666.289771.peg.1122) or (fig|6666666.289771.peg.1122) | -
10 Formyltetrahydrofolate 5 phosphoribosyl 5 amino 4 imidazolecarboxamide formyltransferase | 10-Formyltetrahydrofolate + AICAR <-> Tetrahydrofolate + FAICAR | cytosol_0 | 2.1.2.3 | (fig|6666666.289771.peg.2491) and (fig|6666666.289771.peg.2491) | -
IMP 1,2-hydrolase (decyclizing) | H2O + IMP <-> FAICAR | cytosol_0 | 2.1.2.3, 3.5.4.10 | (fig|6666666.289771.peg.2491) and (fig|6666666.289771.peg.2491) | -
IMP:NAD+ oxidoreductase | H2O + NAD + IMP <-> NADH + H+ + XMP | cytosol_0 | 1.1.1.205 | fig|6666666.289771.peg.4701 | -
Xanthosine-5'-phosphate:ammonia ligase (AMP-forming) | ATP + NH3 + XMP -> PPi + AMP + 3 H+ + GMP | cytosol_0 | 6.3.4.1, 6.3.5.2 | unknown gene | -
ATP GMP phosphotransferase | ATP + H+ + GMP <-> ADP + GDP | cytosol_0 | 2.7.4.8 | (fig|6666666.289771.peg.536) or (fig|6666666.289771.peg.536) | -
hypoxanthine NAD plus oxidoreductase | H2O + NAD + HYXN <-> NADH + H+ + XAN | cytosol_0 | 1.17.1.4 | (fig|6666666.289771.peg.407) or (fig|6666666.289771.peg.406) or (fig|6666666.289771.peg.406) | -
xanthine:NAD+ oxidoreductase | H2O + NAD + XAN <-> NADH + H+ + Urate | cytosol_0 | 1.1.1.204, 1.17.1.4 | (fig|6666666.289771.peg.407) and (fig|6666666.289771.peg.406) and (fig|6666666.289771.peg.406) | -
XMP:pyrophosphate phosphoribosyltransferase | PRPP + XAN -> PPi + H+ + XMP | cytosol_0 | 2.4.2.22, 2.4.2.8 | (fig|6666666.289771.peg.2595) or (fig|6666666.289771.peg.1465) | -
Adenosine ribohydrolase | H2O + Adenosine <-> D-Ribose + Adenine | cytosol_0 | 3.2.2.1, 3.2.2.7, 3.2.2.8 | fig|6666666.289771.peg.2811 | -
AMP diphosphate phospho D ribosyltransferase | PRPP + Adenine -> PPi + AMP + H+ | cytosol_0 | 2.4.2.7, 2.4.2.8 | fig|6666666.289771.peg.1975 | -
Guanosine 3',5'-cyclic phosphate 5'-nucleotidohydrolase | H2O + cGMP -> H+ + GMP | cytosol_0 | 3.1.4.17, 3.1.4.35 | fig|6666666.289771.peg.3446 | -
5 phosphoribosylamine diphosphate phospho alpha D ribosyltransferase glutamate amidating | H2O + L-Glutamine + PRPP -> PPi + L-Glutamate + H+ + 5-Phosphoribosylamine | cytosol_0 | 2.4.2.14 | (fig|6666666.289771.peg.519) or (fig|6666666.289771.peg.1552) | -
5-Phospho-D-ribosylamine:glycine ligase (ADP-forming) | ATP + Glycine + 5-Phosphoribosylamine -> ADP + Phosphate + H+ + GAR | cytosol_0 | 6.3.4.13 | fig|6666666.289771.peg.485 | -
10 Formyltetrahydrofolate 5 phosphoribosylglycinamide formyltransferase | 10-Formyltetrahydrofolate + GAR -> H+ + Tetrahydrofolate + N-Formyl-GAR | cytosol_0 | 2.1.2.2 | (fig|6666666.289771.peg.820) or (fig|6666666.289771.peg.820) | -
5 Phosphoribosylformylglycinamide L glutamine amido ligase ADP forming | H2O + ATP + L-Glutamine + N-Formyl-GAR -> ADP + Phosphate + L-Glutamate + H+ + 5'-Phosphoribosylformylglycinamidine | cytosol_0 | 6.3.5.3 | (fig|6666666.289771.peg.1110) and (fig|6666666.289771.peg.1116) and (fig|6666666.289771.peg.1115) | -
2 Formamido N1 5 phosphoribosylacetamidine cyclo ligase ADP forming | ATP + 5'-Phosphoribosylformylglycinamidine -> ADP + Phosphate + H+ + AIR | cytosol_0 | 6.3.3.1 | (fig|6666666.289771.peg.821) or (fig|6666666.289771.peg.821) | -
ATP GDP phosphotransferase | ATP + GDP <-> ADP + GTP | cytosol_0 | 2.7.4.6 | fig|6666666.289771.peg.799 | -
ATP:(d)GMP phosphotransferase | ATP + H+ + dGMP <-> ADP + dGDP | cytosol_0 | 2.7.4.12, 2.7.4.8 | (fig|6666666.289771.peg.536) or (fig|6666666.289771.peg.536) | -
ATP dGDP phosphotransferase | ATP + dGDP <-> ADP + dGTP | cytosol_0 | 2.7.4.6 | fig|6666666.289771.peg.799 | -
2 Deoxyguanosine 5 diphosphate oxidized thioredoxin 2 oxidoreductase | GDP + trdrd <-> H2O + dGDP + trdox | cytosol_0 | 1.17.4.1 | (fig|6666666.289771.peg.4804) and (fig|6666666.289771.peg.4803) and (fig|6666666.289771.peg.4805) | -
2 Deoxyadenosine 5 diphosphate oxidized thioredoxin 2 oxidoreductase | ADP + trdrd <-> H2O + dADP + trdox | cytosol_0 | 1.17.4.1 | (fig|6666666.289771.peg.4803) and (fig|6666666.289771.peg.4805) and (fig|6666666.289771.peg.4804) | -
ATP dAMP phosphotransferase | ATP + H+ + dAMP <-> ADP + dADP | cytosol_0 | 2.7.4.11, 2.7.4.3 | fig|6666666.289771.peg.1624 | -
ATP dADP phosphotransferase | ATP + dADP <-> ADP + dATP | cytosol_0 | 2.7.4.6 | fig|6666666.289771.peg.799 | -
GMP diphosphate 5 phospho alpha D ribosyltransferase | PRPP + Guanine -> PPi + H+ + GMP | cytosol_0 | 2.4.2.22, 2.4.2.7, 2.4.2.8 | (fig|6666666.289771.peg.2595) or (fig|6666666.289771.peg.1465) | -
1 5 Phosphoribosyl 5 amino 4 carboxyimidazole L aspartate ligase ADP forming | ATP + L-Aspartate + 5'-Phosphoribosyl-4-carboxy-5-aminoimidazole -> ADP + Phosphate + H+ + SAICAR | cytosol_0 | 6.3.2.6 | (fig|6666666.289771.peg.1117) or (fig|6666666.289771.peg.821) | -
ATP IDP phosphotransferase | ATP + IDP <-> ADP + ITP | cytosol_0 | 2.7.4.6 | fig|6666666.289771.peg.799 | -
ADPribose ribophosphohydrolase | H2O + ADPribose -> AMP + 2 H+ + ribose-5-phosphate | cytosol_0 | 3.6.1.-, 3.6.1.13, 3.6.1.21 | fig|6666666.289771.peg.3656 | -
Ureidoglycine aminohydrolase | H2O + Ureidoglycine <-> NH3 + Ureidoglycolate | cytosol_0 | 3.5.3.-, 3.5.3.26 | fig|6666666.289771.peg.2535 | -
ATP:sulfate adenylyltransferase | ATP + Sulfate <-> PPi + APS | cytosol_0 | 2.7.7.4 | (fig|6666666.289771.peg.213) or (fig|6666666.289771.peg.214) | -
ATP:adenylylsulfate 3'-phosphotransferase | ATP + APS -> ADP + 3-phosphoadenylylsulfate + H+ | cytosol_0 | 2.7.1.25 | fig|6666666.289771.peg.214 | -
ATP GTP 3 diphosphotransferase | ATP + GTP -> AMP + 2 H+ + Guanosine 5'-triphosphate,3'-diphosphate | cytosol_0 | 2.7.6.5 | fig|6666666.289771.peg.754 | -
ATP diphosphate lyase cyclizing 3 5 cyclic AMP forming | ATP -> PPi + H+ + cAMP | cytosol_0 | 4.6.1.1 | ((fig|6666666.289771.peg.3144) or (fig|6666666.289771.peg.729) or (fig|6666666.289771.peg.5105)) or ((fig|6666666.289771.peg.5105) or (fig|6666666.289771.peg.729) or (fig|6666666.289771.peg.3144)) | -
Adenosine 3',5'-phosphate 5'-nucleotidohydrolase | H2O + cAMP -> AMP + H+ | cytosol_0 | 3.1.4.17, 3.1.4.53 | fig|6666666.289771.peg.3446 | -
Urea amidohydrolase | H2O + 2 H+ + Urea -> CO2 + 2 NH3 | cytosol_0 | 3.5.1.5 | (((fig|6666666.289771.peg.287) or (fig|6666666.289771.peg.1044)) and ((fig|6666666.289771.peg.289) or (fig|6666666.289771.peg.1045)) and ((fig|6666666.289771.peg.1046) or (fig|6666666.289771.peg.290))) or (((fig|6666666.289771.peg.1048) or (fig|6666666.289771.peg.292)) and (fig|6666666.289771.peg.293) and ((fig|6666666.289771.peg.1043) or (fig|6666666.289771.peg.286)) and (fig|6666666.289771.peg.291)) | -
ATP:adenosine 5'-phosphotransferase | ATP + Adenosine -> ADP + AMP + H+ | cytosol_0 | 2.7.1.20, 2.7.1.74 | fig|6666666.289771.peg.2783 | -
5-Hydroxyisourate amidohydrolase | H2O + 5-Hydroxyisourate -> H+ + 5-Hydroxy-2-oxo-4-ureido-2,5-dihydro-1H-imidazole-5-carboxylate | cytosol_0 | 3.5.2.17 | (fig|6666666.289771.peg.4146) or (fig|6666666.289771.peg.769) | -
rxn04457 | 5-Hydroxy-2-oxo-4-ureido-2,5-dihydro-1H-imidazole-5-carboxylate -> CO2 + (R)-Allantoin | cytosol_0 | - | unknown gene | -
Guanine aminohydrolase | H2O + H+ + Guanine -> NH3 + XAN | cytosol_0 | 3.5.4.3 | (fig|6666666.289771.peg.2271) or (fig|6666666.289771.peg.411) or (fig|6666666.289771.peg.3212) | -
rxn03323 | H2O + 2 H+ + 5-Ureido-4-imidazole carboxylate <-> CO2 + NH3 + 5-Amino-4-imidazole carboxylate | cytosol_0 | 3.5.3.- | fig|6666666.289771.peg.2535 | -

Subsystem: Purine metabolism